Carnobacterium_maltaromaticum_S47_bc42_testmultiplegenomes (TheMEMOLab/SalmonMicrobialGenomeAtlas_SMGA): Ubiquinone and other terpenoid-quinone biosynthesis
Organism: Carnobacterium maltaromaticum
14 reactions and 12 genes.
The model file names no subsystems; reactions are grouped by the subsystem or pathway that their identifiers have in BiGG, VMH, KEGG or MetaCyc, so a group may be only a fragment of its pathway.

1. L tyrosine 2 oxoglutarate aminotransferase (R_rxn00527), EC 2.6.1.1, 2.6.1.5, 2.6.1.57
   2-Oxoglutarate + L-Tyrosine ⇌ L-Glutamate + 3-(4-Hydroxyphenyl)pyruvate  (cytosol)
   Genes: Carnobacterium_maltaromaticum_S47_bc42__testmultiplegenomes.RAST.CDS.353 or Carnobacterium_maltaromaticum_S47_bc42__testmultiplegenomes.RAST.CDS.354 or Carnobacterium_maltaromaticum_S47_bc42__testmultiplegenomes.RAST.CDS.1814 or Carnobacterium_maltaromaticum_S47_bc42__testmultiplegenomes.RAST.CDS.2294

2. chorismate pyruvate lyase 4 hydroxybenzoate forming (R_rxn00966), EC 4.1.3.40
   Chorismate → Pyruvate + 4-Hydroxybenzoate  (cytosol)
   Genes: unknown gene

3. all trans octaprenyl diphosphate 4 hydroxybenzoate 3 octaprenyltransferase (R_rxn03893), EC 2.5.1.-, 2.5.1.39
   4-Hydroxybenzoate + All-trans-Octaprenyl diphosphate → H+ + Diphosphate + 3-Octaprenyl-4-hydroxybenzoate  (cytosol)
   Genes: unknown gene

4. 3 octaprenyl 4 hydroxybenzoate carboxy lyase (R_rxn03393), EC 4.1.1.-
   H+ + 3-Octaprenyl-4-hydroxybenzoate → CO2 + 2-Octaprenylphenol  (cytosol)
   Genes: unknown gene

5. chorismate hydroxymutase (R_rxn01258), EC 5.4.4.2, 5.4.99.6
   Chorismate ⇌ Isochorismate  (cytosol)
   Genes: Carnobacterium_maltaromaticum_S47_bc42__testmultiplegenomes.RAST.CDS.3545 or Carnobacterium_maltaromaticum_S47_bc42__testmultiplegenomes.RAST.CDS.3545

6. 2 succinyl 5 enolpyruvyl 6 hydroxy 3 cyclohexene 1 carboxylate synthase (R_rxn11702), EC 2.2.1.9
   H+ + 2-Oxoglutarate + Isochorismate → CO2 + 2s5epchc  (cytosol)
   Genes: Carnobacterium_maltaromaticum_S47_bc42__testmultiplegenomes.RAST.CDS.3544

7. 2 succinyl 6 hydroxy 2 4 cyclohexadiene 1 carboxylate synthase (R_rxn11703), EC 4.2.99.20
   2s5epchc → Pyruvate + 2-Succinyl-6-hydroxy-2,4-cyclohexadiene-1-carboxylate  (cytosol)
   Genes: Carnobacterium_maltaromaticum_S47_bc42__testmultiplegenomes.RAST.CDS.3543

8. 1R 6R 6 hydroxy 2 succinylcyclohexa 2 4 diene 1 carboxylate hydrolyase 2 succinylbenzoate forming (R_rxn02832), EC 4.2.1.113
   2-Succinyl-6-hydroxy-2,4-cyclohexadiene-1-carboxylate → H2O + O-Succinylbenzoate  (cytosol)
   Genes: Carnobacterium_maltaromaticum_S47_bc42__testmultiplegenomes.RAST.CDS.3542

9. O Succinylbenzoate CoA ligase AMP forming (R_rxn02831), EC 6.2.1.26
   ATP + CoA + O-Succinylbenzoate → H+ + Diphosphate + AMP + O-Succinylbenzoyl-CoA  (cytosol)
   Genes: Carnobacterium_maltaromaticum_S47_bc42__testmultiplegenomes.RAST.CDS.3758

10. 4 2 carboxyphenyl 4 oxobutanoyl CoA dehydratase cyclizing (R_rxn05024), EC 4.1.3.36
   H+ + O-Succinylbenzoyl-CoA → H2O + dhnacoa  (cytosol)
   Genes: Carnobacterium_maltaromaticum_S47_bc42__testmultiplegenomes.RAST.CDS.3759

11. S adenosyl L methionine 3 all trans octaprenylbenzene 1 2 diol 2 O methyltransferase (R_rxn03395), EC 2.1.1.222
   S-Adenosyl-L-methionine + 2-Octaprenyl-6-hydroxyphenol → H+ + S-Adenosyl-L-homocysteine + 2-Octaprenyl-6-methoxyphenol  (cytosol)
   Genes: unknown gene

12. R_rxn03397, EC 2.1.1.201
   S-Adenosyl-L-methionine + 2-Octaprenyl-6-methoxy-1,4-benzoquinone → H+ + S-Adenosyl-L-homocysteine + 2-Octaprenyl-3-methyl-6-methoxy-1,4-benzoquinone  (cytosol)
   Genes: Carnobacterium_maltaromaticum_S47_bc42__testmultiplegenomes.RAST.CDS.679 or Carnobacterium_maltaromaticum_S47_bc42__testmultiplegenomes.RAST.CDS.678

13. 2 Octaprenyl 3 methyl 6 methoxy 1 4 benzoquinone NADPH2 oxygen oxidoreductase (R_rxn04139), EC 1.14.13.-
   H+ + O2 + NADPH + 2-Octaprenyl-3-methyl-6-methoxy-1,4-benzoquinone → H2O + NADP+ + ocmhmxbq  (cytosol)
   Genes: unknown gene

14. R05614 (R_rxn11946), EC 2.1.1.64
   S-Adenosyl-L-methionine + ocmhmxbq → H+ + S-Adenosyl-L-homocysteine + Ubiquinone-8  (cytosol)
   Genes: unknown gene